Reactions with no subsystem in Anaerococcus octavius (part 1 of 2)
Subsystem of 54007.0 (lanl/friendlyNets), a genome-scale metabolic model of Anaerococcus octavius. It holds 190 reactions and 158 genes.

reaction | equation | compartment | EC | gene rule | PMID
rxn13783_c0: DNA replication | → DNA replication | cytosol | - | (WP_101540892.1 and WP_180753957.1 and (WP_101540564.1 or WP_101540937.1) and WP_101540649.1 and (WP_101540654.1 or WP_101540988.1) and WP_101539925.1 and WP_101539742.1 and WP_101540075.1 and WP_101540070.1 and WP_101540511.1 and WP_101539743.1 and WP_101539924.1 and WP_101539739.1 and WP_257877104.1 and WP_101540174.1 and WP_101539981.1) or WP_101540185.1 or WP_101540842.1 | -
bio1: biomass | 0.00719528 Siroheme + 0.00309563 glycerol teichoic acid (n=45), linked, unsubstituted + 0.0251172 Phosphatidylglycerol dioctadecanoyl + 0.00309563 Stearoyllipoteichoic acid (n=24), linked, unsubstituted + 0.00719528 Sulfate + 0.00309563 Stearoyllipoteichoic acid (n=24), linked, glucose substituted + 0.0251172 phosphatidylethanolamine dioctadecanoyl + 0.00719528 Heme + 0.0251172 Stearoylcardiolipin (B. subtilis) + 0.00309563 Stearoyllipoteichoic acid (n=24), linked, N-acetyl-D-glucosamine + 0.00309563 glycerol teichoic acid (n=45), linked, D-ala substituted + 0.00309563 tcam + 0.00719528 Ca2+ + 0.00719528 GSH + 0.00309563 Stearoyllipoteichoic acid (n=24), linked, D-alanine substituted + 0.00719528 5-Methyltetrahydrofolate + 0.00309563 glycerol teichoic acid (n=45), linked, glucose substituted + 0.00719528 Co2+ + 0.0116907 dGTP + 0.00719528 S-Adenosyl-L-methionine + 0.409331 Glycine + 0.176189 L-Phenylalanine + RNA transcription + Protein biosynthesis + 0.161028 L-Proline + 0.00719528 Calomide + 0.00719528 Mn2+ + 0.00719528 Tetrahydrofolate + 0.00719528 FAD + 0.0544956 L-Tryptophan + 0.0151845 TTP + 0.0424026 GTP + 0.11104 L-Tyrosine + 0.186842 L-Threonine + 0.267561 L-Alanine + 0.0261242 CTP + 0.261005 L-Glutamine + 41.2914 ATP + 0.00719528 NADP + 0.056954 L-Cysteine + 0.00719528 Fe2+ + 0.00719528 BIOT + 0.193398 L-Arginine + 0.00719528 Putrescine + 0.34746 L-Leucine + 0.00719528 UDP-N-acetylglucosamine + 0.00719528 CoA + 0.00719528 ACP + 0.00719528 Spermidine + 0.148326 L-Aspartate + 0.00719528 TPP + 0.00719528 Mg + 0.00309563 Bactoprenyl diphosphate + 0.00719528 NAD + DNA replication + 0.261005 L-Glutamate + 0.00309563 Peptidoglycan polymer (n subunits) + 0.0151845 dATP + 0.00719528 FMN + 0.00719528 K+ + 0.216753 L-Serine + 0.00719528 Zn2+ + 0.00719528 Menaquinone 8 + 0.307716 L-Valine + 0.148326 L-Asparagine + 41.257 H+ + 0.0819482 L-Histidine + 0.113498 L-Methionine + 0.00719528 Cl- + 0.0116907 dCTP + 0.00719528 Riboflavin + 0.270429 L-Isoleucine + 0.0282247 UTP + 0.00719528 fe3 + 0.323695 L-Lysine + 0.00719528 10-Formyltetrahydrofolate + 0.00719528 Ubiquinone-8 + 0.00719528 Cu2+ + 0.00719528 Pyridoxal phosphate + 0.00719528 2-Demethylmenaquinone 8 → 0.00719528 Cobinamide + 0.00719528 apo-ACP + 0.00719528 Dimethylbenzimidazole + Biomass + 41.2498 Phosphate + 41.257 ADP + 0.0123825 Peptidoglycan polymer (n-1 subunits) + 45.354 H2O + 0.184897 PPi | cytosol | - | - | -
rxn10199_c0: Peptidoglycan subunit synthesis | Peptidoglycan polymer (n-1 subunits) + Undecaprenyl-diphospho-N-acetylmuramoyl--N-acetylglucosamine-L-ala-D-glu-meso-2-6-diaminopimeloyl-D-ala-D-ala ⇌ Bactoprenyl diphosphate + Peptidoglycan polymer (n subunits) | cytosol | - | WP_101540490.1 | -
rxn10195_c0: Teichoic acid (glucose substituted) export | Prenol-45n teichoic acid-glucose substituted + Peptidoglycan polymer (n-1 subunits) → H+ + Undecaprenylphosphate + glycerol teichoic acid (n=45), linked, glucose substituted | cytosol | 3.6.3.40 | - | -
rxn10194_c0: Teichoic acid (unsubstituted) export | Prenol-45n teichoic acid + Peptidoglycan polymer (n-1 subunits) → H+ + Undecaprenylphosphate + glycerol teichoic acid (n=45), linked, unsubstituted | cytosol | 3.6.3.40 | - | -
rxn10196_c0: Teichoic acid (D-alanine substituted) export | Prenol-45n teichoic acid-alanine substituted + Peptidoglycan polymer (n-1 subunits) → H+ + Undecaprenylphosphate + glycerol teichoic acid (n=45), linked, D-ala substituted | cytosol | 3.6.3.40 | - | -
rxn12637_c0: aminopeptidase | gly-asp-L + H2O ⇌ Glycine + L-Aspartate | cytosol | 3.4.13.18 | WP_101539880.1 or WP_101540340.1 or WP_101539864.1 | -
rxn12846_c0: Gly-Phe aminopeptidase | Gly-Phe + H2O ⇌ L-Phenylalanine + Glycine | cytosol | 3.4.11.2 | WP_101539880.1 or WP_101540340.1 or WP_101539864.1 | -
rxn12641_c0: aminopeptidase | L-alanylglycine + H2O ⇌ L-Alanine + Glycine | cytosol | 3.4.13.18 | WP_101539880.1 or WP_101540340.1 or WP_101539864.1 | -
rxn12847_c0: Gly-Try aminopeptidase | Gly-Tyr + H2O ⇌ L-Tyrosine + Glycine | cytosol | 3.4.11.2 | WP_101539880.1 or WP_101540340.1 or WP_101539864.1 | -
rxn12646_c0: aminopeptidase | Gly-Gln + H2O ⇌ Glycine + L-Glutamine | cytosol | 3.4.13.18 | WP_101539880.1 or WP_101540340.1 or WP_101539864.1 | -
rxn12844_c0: Gly-Cys aminopeptidase | Gly-Cys + H2O ⇌ Glycine + L-Cysteine | cytosol | 3.4.11.2 | WP_101539880.1 or WP_101540340.1 or WP_101539864.1 | -
rxn12634_c0: methionyl aminopeptidase | gly-glu-L + H2O ⇌ L-Glutamate + Glycine | cytosol | - | WP_101539880.1 or WP_101540340.1 or WP_101539864.1 | -
rxn01210_c0: 10-Formyltetrahydrofolate:L-glutamate ligase (ADP-forming) | L-Glutamate + 10-Formyltetrahydrofolate + ATP → 10-Formyl-THF-L-glutamate + ADP + Phosphate + H+ | cytosol | 6.3.2.12, 6.3.2.17 | WP_101540376.1 and WP_101540376.1 | -
rxn12640_c0: methionyl aminopeptidase | ala-L-glu-L + H2O ⇌ L-Glutamate + L-Alanine | cytosol | - | WP_101539880.1 or WP_101540340.1 or WP_101539864.1 | -
rxn12644_c0: methionyl aminopeptidase | ala-L-Thr-L + H2O ⇌ L-Threonine + L-Alanine | cytosol | - | WP_101539880.1 or WP_101540340.1 or WP_101539864.1 | -
rxn12639_c0: aminopeptidase | Ala-Gln + H2O ⇌ L-Alanine + L-Glutamine | cytosol | 3.4.13.18 | WP_101539880.1 or WP_101540340.1 or WP_101539864.1 | -
rxn12633_c0: aminopeptidase | ala-L-asp-L + H2O ⇌ L-Alanine + L-Aspartate | cytosol | 3.4.13.18 | WP_101539880.1 or WP_101540340.1 or WP_101539864.1 | -
rxn12642_c0: aminopeptidase | Ala-His + H2O ⇌ L-Histidine + L-Alanine | cytosol | 3.4.13.18 | WP_101539880.1 or WP_101540340.1 or WP_101539864.1 | -
rxn12636_c0: methionyl aminopeptidase | met-L-ala-L + H2O + H+ ⇌ L-Alanine + L-Methionine | cytosol | - | WP_101539880.1 or WP_101540340.1 or WP_101539864.1 | -
rxn07439_c0: L-methionine:thioredoxin-disulfide S-oxidoreductase [L-methionine (R)-S-oxide-forming] | H2O + L-Methionine + trdox ⇌ L-Methionine (R)-S-oxide + trdrd | cytosol | 1.8.4.14 | WP_101539872.1 | -
rxn05733_c0: O3-acetyl-L-serine:thiosulfate 2-amino-2-carboxyethyltransferase (reducing, L-cysteine-forming) | H2S2O3 + O-Acetyl-L-serine + trdrd → Acetate + Sulfite + H+ + L-Cysteine + trdox | cytosol | 2.5.1.47, 2.5.1.49 | WP_101540314.1 | -
rxn07438_c0: peptide-methionine:thioredoxin-disulfide S-oxidoreductase | Peptide-L-methionine + H2O + trdox ⇌ Peptide-L-methionine (R)-S-oxide + trdrd | cytosol | 1.8.4.12 | WP_257877080.1 | -
rxn12635_c0: aminopeptidase | Gly-Met + H2O ⇌ Glycine + L-Methionine | cytosol | 3.4.13.18 | WP_101539880.1 or WP_101540340.1 or WP_101539864.1 | -
rxn12845_c0: Gly-Leu aminopeptidase | Gly-Leu + H2O ⇌ Glycine + L-Leucine | cytosol | 3.4.11.2 | WP_101539880.1 or WP_101540340.1 or WP_101539864.1 | -
rxn12645_c0: methionyl aminopeptidase | gly-asn-L + H2O ⇌ Glycine + L-Asparagine | cytosol | - | WP_101539880.1 or WP_101540340.1 or WP_101539864.1 | -
rxn08807_c0: Lysophospholipase L1 (2-acylglycerophosphoethanolamine, n-C16:1) (periplasm) | 1-Acyl-sn-glycero-3-phosphoethanolamine hexadec-9-enoyl + H2O ⇌ Glycerophosphoethanolamine + hexadecenoate + H+ | cytosol | 3.1.1.5 | WP_101540465.1 | -
rxn08838_c0: Lysophospholipase L2 (2-acylglycerophosphoethanolamine, n-C12:0) | 2-Acyl-sn-glycero-3-phosphoethanolamine dodecanoyl + H2O ⇌ H+ + Glycerophosphoethanolamine + ddca | cytosol | 3.1.1.5 | WP_101540465.1 | -
rxn08809_c0: Lysophospholipase L1 (2-acylglycerophosphoethanolamine, n-C18:1) (periplasm) | L-2-Lysophosphatidylethanolamine + H2O ⇌ H+ + Glycerophosphoethanolamine + octadecenoate | cytosol | 3.1.1.5 | WP_101540465.1 | -
rxn08841_c0: Lysophospholipase L2 (2-acylglycerophosphoethanolamine, n-C16:0) | 2-Acyl-sn-glycero-3-phosphoethanolamine (n-C16:0) + H2O ⇌ Palmitate + H+ + Glycerophosphoethanolamine | cytosol | 3.1.1.5 | WP_101540465.1 | -
rxn08799_c0: Lysophospholipase L1 (2-acylglycerophosphotidate, n-C16:0) (periplasm) | 1-hexadecanoyl-sn-glycerol 3-phosphate + H2O ⇌ 2 H+ + Glycerol-3-phosphate + Palmitate | cytosol | 3.1.1.5 | WP_101540465.1 | -
rxn10262_c0: isopentadecanoyl-CDPdiacylglycerol:sn-glycerol-3-phosphate 3-phosphatidyltransferase | Glycerol-3-phosphate + CDP-1,2-diisopentadecanoylglycerol ⇌ Diisopentadecanoylphosphatidylglycerophosphate + CMP | cytosol | 2.7.8.5 | WP_101540825.1 | -
rxn08817_c0: Lysophospholipase L2 (2-acylglycerophosphotidate, n-C12:0) | 2-dodecanoyl-sn-glycerol 3-phosphate + H2O ⇌ ddca + 2 H+ + Glycerol-3-phosphate | cytosol | 3.1.1.5 | WP_101540465.1 | -
rxn08796_c0: Lysophospholipase L1 (2-acylglycerophosphotidate, n-C12:0) (periplasm) | 1-dodecanoyl-sn-glycerol 3-phosphate + H2O ⇌ H+ + Glycerol-3-phosphate + ddca | cytosol | 3.1.1.5 | WP_101540465.1 | -
rxn08823_c0: Lysophospholipase L2 (2-acylglycerophosphotidate, n-C18:1) | 2-octadec-11-enoyl-sn-glycerol 3-phosphate + H2O ⇌ octadecenoate + 2 H+ + Glycerol-3-phosphate | cytosol | 3.1.1.5 | WP_101540465.1 | -
rxn08802_c0: Lysophospholipase L1 (2-acylglycerophosphotidate, n-C18:1) (periplasm) | 1-octadec-11-enoyl-sn-glycerol 3-phosphate + H2O ⇌ 2 H+ + Glycerol-3-phosphate + octadecenoate | cytosol | 3.1.1.5 | WP_101540465.1 | -
rxn10263_c0: anteisopentadecanoyl-CDPdiacylglycerol:sn-glycerol-3-phosphate 3-phosphatidyltransferase | CDP-1,2-dianteisopentadecanoylglycerol + Glycerol-3-phosphate ⇌ Dianteisopentadecanoylphosphatidylglycerophosphate + CMP | cytosol | 2.7.8.5 | WP_101540825.1 | -
rxn09111_c0: Phosphatidylglycerol synthase (n-C16:0) | CDP-1,2-dihexadecanoylglycerol + Glycerol-3-phosphate ⇌ Phosphatidylglycerophosphate dihexadecanoyl + CMP | cytosol | 2.7.8.5 | WP_101540825.1 | -
rxn09114_c0: Phosphatidylglycerol synthase (n-C18:1) | CDP-1,2-dioctadec-11-enoylglycerol + Glycerol-3-phosphate ⇌ Phosphatidylglycerophosphate dioctadec-11-enoyl + CMP | cytosol | 2.7.8.5 | WP_101540825.1 | -
rxn08822_c0: Lysophospholipase L2 (2-acylglycerophosphotidate, n-C18:0) | 2-octadecanoyl-sn-glycerol 3-phosphate + H2O ⇌ ocdca + 2 H+ + Glycerol-3-phosphate | cytosol | 3.1.1.5 | WP_101540465.1 | -
rxn08801_c0: Lysophospholipase L1 (2-acylglycerophosphotidate, n-C18:0) (periplasm) | 1-octadecanoyl-sn-glycerol 3-phosphate + H2O ⇌ H+ + Glycerol-3-phosphate + ocdca | cytosol | 3.1.1.5 | WP_101540465.1 | -
rxn10264_c0: isohexadecanoyl-CDPdiacylglycerol:sn-glycerol-3-phosphate 3-phosphatidyltransferase | Glycerol-3-phosphate + CDP-1,2-diisohexadecanoylglycerol ⇌ Diisohexadecanoylphosphatidylglycerophosphate + CMP | cytosol | 2.7.8.5 | WP_101540825.1 | -
rxn08821_c0: Lysophospholipase L2 (2-acylglycerophosphotidate, n-C16:1) | 2-hexadec-9-enoyl-sn-glycerol 3-phosphate + H2O ⇌ 2 H+ + Glycerol-3-phosphate + hexadecenoate | cytosol | 3.1.1.5 | WP_101540465.1 | -
rxn08546_c0: glycerol-3-phosphate acyltransferase (C12:0) | Dodecanoyl-ACP + Glycerol-3-phosphate → ACP + 1-dodecanoyl-sn-glycerol 3-phosphate | cytosol | 2.3.1.15 | WP_101540632.1 | -
rxn08017_c0: acyl-[acyl-carrier-protein] synthetase  (n-C16:1) | ATP + ACP + hexadecenoate → AMP + Hexadecenoyl-ACP + PPi + 2 H+ | cytosol | 6.2.1.20 | WP_101540632.1 | -
rxn08020_c0: laurate-[acyl-carrier-protein] ligase | ATP + ddca + ACP → PPi + AMP + H+ + Dodecanoyl-ACP | cytosol | 6.2.1.20 | WP_101540632.1 | -
rxn08015_c0: acyl-[acyl-carrier-protein] synthetase  (n-C14:1) | ATP + ACP + tetradecenoate → PPi + AMP + 2 H+ + Tetradecenoyl-ACP | cytosol | 6.2.1.20 | WP_101540632.1 | -
rxn08548_c0: glycerol-3-phosphate acyltransferase (C14:1) | Tetradecenoyl-ACP + 2 H+ + Glycerol-3-phosphate → ACP + 1-tetradec-7-enoyl-sn-glycerol 3-phosphate | cytosol | 2.3.1.15 | WP_101540632.1 | -
rxn08798_c0: Lysophospholipase L1 (2-acylglycerophosphotidate, n-C14:1) (periplasm) | 1-tetradec-7-enoyl-sn-glycerol 3-phosphate + H2O → tetradecenoate + 2 H+ + Glycerol-3-phosphate | cytosol | 3.1.1.5 | WP_101540465.1 | -
rxn09113_c0: Phosphatidylglycerol synthase (n-C18:0) | Glycerol-3-phosphate + CDP-1,2-dioctadecanoylglycerol ⇌ Phosphatidylglycerophosphate dioctadecanoyl + CMP | cytosol | 2.7.8.5 | WP_101540825.1 | -
rxn09106_c0: phosphatidylglycerol phosphate phosphatase (n-C18:0) | H2O + Phosphatidylglycerophosphate dioctadecanoyl → Phosphate + H+ + Phosphatidylglycerol dioctadecanoyl | cytosol | 3.1.3.27 | - | -
rxn10336_c0: stearoyl-cardiolipin synthase | 2 Phosphatidylglycerol dioctadecanoyl → Glycerol + Stearoylcardiolipin (B. subtilis) | cytosol | - | - | -
rxn08820_c0: Lysophospholipase L2 (2-acylglycerophosphotidate, n-C16:0) | 2-hexadecanoyl-sn-glycerol 3-phosphate + H2O ⇌ 2 H+ + Glycerol-3-phosphate + Palmitate | cytosol | 3.1.1.5 | WP_101540465.1 | -
rxn09110_c0: Phosphatidylglycerol synthase (n-C14:1) | Glycerol-3-phosphate + CDP-1,2-ditetradec-7-enoylglycerol ⇌ Phosphatidylglycerophosphate ditetradec-7-enoyl + CMP | cytosol | 2.7.8.5 | WP_101540825.1 | -
rxn08818_c0: Lysophospholipase L2 (2-acylglycerophosphotidate, n-C14:0) | 2-tetradecanoyl-sn-glycerol 3-phosphate + H2O ⇌ 2 H+ + Glycerol-3-phosphate + Myristic acid | cytosol | 3.1.1.5 | WP_101540465.1 | -
rxn08668_c0: Glycerophosphodiester phosphodiesterase (Glycerophosphoserine) | Glycerophosphoserine + H2O ⇌ L-Serine + H+ + Glycerol-3-phosphate | cytosol | 3.1.4.46 | WP_101539800.1 | -
rxn09210_c0: Phosphatidylserine syntase (n-C18:0) | L-Serine + CDP-1,2-dioctadecanoylglycerol → CMP + 2 H+ + phosphatidylserine dioctadecanoyl | cytosol | 2.7.8.8 | - | -
rxn09202_c0: Phosphatidylserine decarboxylase (n-C18:0) | phosphatidylserine dioctadecanoyl + 2 H+ → CO2 + phosphatidylethanolamine dioctadecanoyl | cytosol | 4.1.1.65 | - | -
rxn10260_c0: anteisoheptadecanoyl-CDPdiacylglycerol:sn-glycerol-3-phosphate 3-phosphatidyltransferase | Glycerol-3-phosphate + CDP-1,2-dianteisoheptadecanoylglycerol ⇌ Dianteisoheptadecanoylphosphatidylglycerophosphate + CMP | cytosol | 2.7.8.5 | WP_101540825.1 | -
rxn09109_c0: Phosphatidylglycerol synthase (n-C14:0) | CDP-1,2-ditetradecanoylglycerol + Glycerol-3-phosphate ⇌ Phosphatidylglycerophosphate ditetradecanoyl + CMP | cytosol | 2.7.8.5 | WP_101540825.1 | -
rxn10259_c0: isoheptadecanoyl-CDPdiacylglycerol:sn-glycerol-3-phosphate 3-phosphatidyltransferase | CDP-1,2-diisoheptadecanoylglycerol + Glycerol-3-phosphate ⇌ Diisoheptadecanoylphosphatidylglycerophosphate + CMP | cytosol | 2.7.8.5 | WP_101540825.1 | -
rxn08549_c0: glycerol-3-phosphate acyltransferase (C16:0) | Palmitoyl-ACP + 2 H+ + Glycerol-3-phosphate → ACP + 1-hexadecanoyl-sn-glycerol 3-phosphate | cytosol | 2.3.1.15 | WP_101540632.1 | -
rxn08800_c0: Lysophospholipase L1 (2-acylglycerophosphotidate, n-C16:1) (periplasm) | 1-hexadec-9-enoyl-sn-glycerol 3-phosphate + H2O ⇌ 2 H+ + Glycerol-3-phosphate + hexadecenoate | cytosol | 3.1.1.5 | WP_101540465.1 | -
rxn10261_c0: isotetradecanoyl-CDPdiacylglycerol:sn-glycerol-3-phosphate 3-phosphatidyltransferase | Glycerol-3-phosphate + CDP-1,2-diisotetradecanoylglycerol ⇌ Diisotetradecanoylphosphatidylglycerophosphate + CMP | cytosol | 2.7.8.5 | WP_101540825.1 | -
rxn08797_c0: Lysophospholipase L1 (2-acylglycerophosphotidate, n-C14:0) (periplasm) | H2O + 1-tetradecanoyl-sn-glycerol 3-phosphate ⇌ H+ + Glycerol-3-phosphate + Myristic acid | cytosol | 3.1.1.5 | WP_101540465.1 | -
rxn09108_c0: Phosphatidylglycerol synthase (n-C12:0) | Glycerol-3-phosphate + CDP-1,2-didodecanoylglycerol ⇌ Phosphatidylglycerophosphate didodecanoyl + CMP | cytosol | 2.7.8.5 | WP_101540825.1 | -
rxn09112_c0: Phosphatidylglycerol synthase (n-C16:1) | Glycerol-3-phosphate + CDP-1,2-dihexadec-9-enoylglycerol ⇌ Phosphatidylglycerophosphate dihexadec-9-enoyl + CMP | cytosol | 2.7.8.5 | WP_101540825.1 | -
rxn08839_c0: Lysophospholipase L2 (2-acylglycerophosphoethanolamine, n-C14:0) | 2-Acyl-sn-glycero-3-phosphoethanolamine tetradecanoyl + H2O ⇌ Myristic acid + H+ + Glycerophosphoethanolamine | cytosol | 3.1.1.5 | WP_101540465.1 | -
rxn08844_c0: Lysophospholipase L2 (2-acylglycerophosphoethanolamine, n-C18:1) | 2-Acyl-sn-glycero-3-phosphoethanolamine octadec-11-enoyl + H2O ⇌ H+ + Glycerophosphoethanolamine + octadecenoate | cytosol | 3.1.1.5 | WP_101540465.1 | -
rxn08843_c0: Lysophospholipase L2 (2-acylglycerophosphoethanolamine, n-C18:0) | 2-Acyl-sn-glycero-3-phosphoethanolamine (n-C18:0) + H2O ⇌ H+ + Glycerophosphoethanolamine + ocdca | cytosol | 3.1.1.5 | WP_101540465.1 | -
rxn08804_c0: Lysophospholipase L1 (2-acylglycerophosphoethanolamine, n-C14:0) (periplasm) | 1-Acyl-sn-glycero-3-phosphoethanolamine tetradecanoyl + H2O ⇌ H+ + Glycerophosphoethanolamine + Myristic acid | cytosol | 3.1.1.5 | WP_101540465.1 | -
rxn08803_c0: Lysophospholipase L1 (2-acylglycerophosphoethanolamine, n-C12:0) (periplasm) | 1-Acyl-sn-glycero-3-phosphoethanolamine dodecanoyl + H2O ⇌ H+ + Glycerophosphoethanolamine + ddca | cytosol | 3.1.1.5 | WP_101540465.1 | -
rxn08806_c0: Lysophospholipase L1 (2-acylglycerophosphoethanolamine, n-C16:0) (periplasm) | 1-Acyl-sn-glycero-3-phosphoethanolamine hexadecanoyl + H2O ⇌ H+ + Palmitate + Glycerophosphoethanolamine | cytosol | 3.1.1.5 | WP_101540465.1 | -
rxn08813_c0: Lysophospholipase L1 (2-acylglycerophosphoglycerol, n-C16:0) (periplasm) | 1-Acyl-sn-glycero-3-phosphoglycerol hexadecanoyl + H2O ⇌ H+ + Palmitate + Glycerophosphoglycerol | cytosol | 3.1.1.5 | WP_101540465.1 | -
rxn08848_c0: Lysophospholipase L2 (2-acylglycerophosphoglycerol, n-C16:0) | 2-Acyl-sn-glycero-3-phosphoglycerol hexadecanoyl + H2O ⇌ H+ + Palmitate + Glycerophosphoglycerol | cytosol | 3.1.1.5 | WP_101540465.1 | -
rxn08669_c0: Glycerophosphodiester phosphodiesterase (Glycerophosphoglycerol) | Glycerophosphoglycerol + H2O → Glycerol + H+ + Glycerol-3-phosphate | cytosol | 3.1.4.46 | WP_101539800.1 | -
rxn08814_c0: Lysophospholipase L1 (2-acylglycerophosphoglycerol, n-C16:1) (periplasm) | 1-Acyl-sn-glycero-3-phosphoglycerol hexadec-9-enoyl + H2O ⇌ H+ + Glycerophosphoglycerol + hexadecenoate | cytosol | 3.1.1.5 | WP_101540465.1 | -
rxn08845_c0: Lysophospholipase L2 (2-acylglycerophosphoglycerol, n-C12:0) | 2-Acyl-sn-glycero-3-phosphoglycerol dodecanoyl + H2O ⇌ H+ + ddca + Glycerophosphoglycerol | cytosol | 3.1.1.5 | WP_101540465.1 | -
rxn08810_c0: Lysophospholipase L1 (2-acylglycerophosphoglycerol, n-C12:0) (periplasm) | 1-Acyl-sn-glycero-3-phosphoglycerol dodecanoyl + H2O ⇌ H+ + ddca + Glycerophosphoglycerol | cytosol | 3.1.1.5 | WP_101540465.1 | -
rxn08815_c0: Lysophospholipase L1 (2-acylglycerophosphoglycerol, n-C18:0) (periplasm) | 1-Acyl-sn-glycero-3-phosphoglycerol octadecanoyl + H2O ⇌ H+ + ocdca + Glycerophosphoglycerol | cytosol | 3.1.1.5 | WP_101540465.1 | -
rxn08850_c0: Lysophospholipase L2 (2-acylglycerophosphoglycerol, n-C18:0) | 2-Acyl-sn-glycero-3-phosphoglycerol octadecanoyl + H2O ⇌ H+ + ocdca + Glycerophosphoglycerol | cytosol | 3.1.1.5 | WP_101540465.1 | -
rxn08812_c0: Lysophospholipase L1 (2-acylglycerophosphoglycerol, n-C14:1) (periplasm) | 1-Acyl-sn-glycero-3-phosphoglycerol tetradec-7-enoyl + H2O ⇌ H+ + Glycerophosphoglycerol + tetradecenoate | cytosol | 3.1.1.5 | WP_101540465.1 | -
rxn08846_c0: Lysophospholipase L2 (2-acylglycerophosphoglycerol, n-C14:0) | 2-Acyl-sn-glycero-3-phosphoglycerol tetradecanoyl + H2O ⇌ H+ + Glycerophosphoglycerol + Myristic acid | cytosol | 3.1.1.5 | WP_101540465.1 | -
rxn08851_c0: Lysophospholipase L2 (2-acylglycerophosphoglycerol, n-C18:1) | 2-Acyl-sn-glycero-3-phosphoglycerol octadec-11-enoyl + H2O ⇌ H+ + Glycerophosphoglycerol + octadecenoate | cytosol | 3.1.1.5 | WP_101540465.1 | -
rxn08811_c0: Lysophospholipase L1 (2-acylglycerophosphoglycerol, n-C14:0) (periplasm) | 1-Acyl-sn-glycero-3-phosphoglycerol tetradecanoyl + H2O ⇌ H+ + Glycerophosphoglycerol + Myristic acid | cytosol | 3.1.1.5 | WP_101540465.1 | -
rxn08816_c0: Lysophospholipase L1 (2-acylglycerophosphoglycerol, n-C18:1) (periplasm) | 1-Acyl-sn-glycero-3-phosphoglycerol octadec-11-enoyl + H2O ⇌ H+ + Glycerophosphoglycerol + octadecenoate | cytosol | 3.1.1.5 | WP_101540465.1 | -
rxn08849_c0: Lysophospholipase L2 (2-acylglycerophosphoglycerol, n-C16:1) | 2-Acyl-sn-glycero-3-phosphoglycerol hexadec-9-enoyl + H2O ⇌ H+ + Glycerophosphoglycerol + hexadecenoate | cytosol | 3.1.1.5 | WP_101540465.1 | -
rxn08842_c0: Lysophospholipase L2 (2-acylglycerophosphoethanolamine, n-C16:1) | 2-Acyl-sn-glycero-3-phosphoethanolamine hexadec-9-enoyl + H2O ⇌ H+ + Glycerophosphoethanolamine + hexadecenoate | cytosol | 3.1.1.5 | WP_101540465.1 | -
rxn08805_c0: Lysophospholipase L1 (2-acylglycerophosphoethanolamine, n-C14:1) (periplasm) | 1-Acyl-sn-glycero-3-phosphoethanolamine tetradec-7-enoyl + H2O ⇌ H+ + Glycerophosphoethanolamine + tetradecenoate | cytosol | 3.1.1.5 | WP_101540465.1 | -